# Valine, leucine and isoleucine degradation - Alteromonas sp. Mex14
KEGG pathway altm00280
Organism: Alteromonas sp. Mex14 (Prokaryotes > Bacteria > other Gammaproteobacteria > Alteromonas)
The steps and any description are KEGG's general ones. This genome's genes are matched to them by orthology.
Only part of this genome's gene assignments is listed here.
Class: Metabolism > Amino acid metabolism

## Leucine degradation, leucine => acetoacetate + acetyl-CoA (module M00036, complete in this genome)
1) L-Leucine <=> 4-Methyl-2-oxopentanoate. L-Leucine + 2-Oxoglutarate <=> 4-Methyl-2-oxopentanoate + L-Glutamate (R01090, EC 2.6.1.42). Catalysed by branched-chain amino acid aminotransferase: BM527_01585.
2) 4-Methyl-2-oxopentanoate + Enzyme N6-(lipoyl)lysine => [Dihydrolipoyllysine-residue (2-methylpropanoyl)transferase] S-(3-methylbutanoyl)dihydrolipoyllysine. 4-Methyl-2-oxopentanoate + Thiamin diphosphate <=> 3-Methyl-1-hydroxybutyl-ThPP + CO2 (R07601, EC 1.2.4.4). Catalysed by 2-oxoisovalerate dehydrogenase E1 component subunit alpha: BM527_09605; 2-oxoisovalerate dehydrogenase E1 component subunit beta: BM527_09610. Then: 3-Methyl-1-hydroxybutyl-ThPP + Enzyme N6-(lipoyl)lysine <=> [Dihydrolipoyllysine-residue (2-methylpropanoyl)transferase] S-(3-methylbutanoyl)dihydrolipoyllysine + Thiamin diphosphate (R07602, EC 1.2.4.4). Catalysed by 2-oxoisovalerate dehydrogenase E1 component subunit alpha: BM527_09605; 2-oxoisovalerate dehydrogenase E1 component subunit beta: BM527_09610.
3) [Dihydrolipoyllysine-residue (2-methylpropanoyl)transferase] S-(3-methylbutanoyl)dihydrolipoyllysine => 3-Methylbutanoyl-CoA + Enzyme N6-(dihydrolipoyl)lysine. Reaction R04097.
4) Enzyme N6-(dihydrolipoyl)lysine => Enzyme N6-(lipoyl)lysine. Reaction R07618.
5) From the product of step 3: 3-Methylbutanoyl-CoA => 3-Methylcrotonyl-CoA. 3-Methylbutanoyl-CoA + FAD <=> 3-Methylcrotonyl-CoA + FADH2 (R04095, EC 1.3.8.7). Catalysed by acyl-CoA dehydrogenase: BM527_00585.
6) 3-Methylcrotonyl-CoA => 3-Methylglutaconyl-CoA. ATP + 3-Methylcrotonyl-CoA + HCO3- <=> ADP + Orthophosphate + 3-Methylglutaconyl-CoA (R04138, EC 6.4.1.4). Catalysed by 3-methylcrotonyl-CoA carboxylase beta subunit: BM527_07945.
7) 3-Methylglutaconyl-CoA <=> (S)-3-Hydroxy-3-methylglutaryl-CoA. (S)-3-Hydroxy-3-methylglutaryl-CoA <=> 3-Methylglutaconyl-CoA + H2O (R02085, EC 4.2.1.18). Catalysed by methylglutaconyl-CoA hydratase: BM527_07940.
8) (S)-3-Hydroxy-3-methylglutaryl-CoA => Acetoacetate. Reaction R01360.

## Further reactions
  3-Methyl-2-oxobutanoic acid + Thiamin diphosphate => 2-Methyl-1-hydroxypropyl-ThPP. 3-Methyl-2-oxobutanoic acid + Thiamin diphosphate <=> 2-Methyl-1-hydroxypropyl-ThPP + CO2 (R07599, EC 1.2.4.4). Catalysed by 2-oxoisovalerate dehydrogenase E1 component subunit alpha: BM527_09605; 2-oxoisovalerate dehydrogenase E1 component subunit beta: BM527_09610.
  2-Methyl-1-hydroxypropyl-ThPP + Enzyme N6-(lipoyl)lysine <=> [Dihydrolipoyllysine-residue (2-methylpropanoyl)transferase] S-(2-methylpropanoyl)dihydrolipoyllysine + Thiamin diphosphate (R07600, EC 1.2.4.4). Catalysed by 2-oxoisovalerate dehydrogenase E1 component subunit alpha: BM527_09605; 2-oxoisovalerate dehydrogenase E1 component subunit beta: BM527_09610.
  (S)-3-Methyl-2-oxopentanoic acid + Thiamin diphosphate => 2-Methyl-1-hydroxybutyl-ThPP. (S)-3-Methyl-2-oxopentanoic acid + Thiamin diphosphate <=> 2-Methyl-1-hydroxybutyl-ThPP + CO2 (R07603, EC 1.2.4.4). Catalysed by 2-oxoisovalerate dehydrogenase E1 component subunit alpha: BM527_09605; 2-oxoisovalerate dehydrogenase E1 component subunit beta: BM527_09610.
  Enzyme N6-(lipoyl)lysine + 2-Methyl-1-hydroxybutyl-ThPP => [Dihydrolipoyllysine-residue (2-methylpropanoyl)transferase] S-(2-methylbutanoyl)dihydrolipoyllysine + Thiamin diphosphate. 2-Methyl-1-hydroxybutyl-ThPP + Enzyme N6-(lipoyl)lysine <=> [Dihydrolipoyllysine-residue (2-methylpropanoyl)transferase] S-(2-methylbutanoyl)dihydrolipoyllysine + Thiamin diphosphate (R07604, EC 1.2.4.4). Catalysed by 2-oxoisovalerate dehydrogenase E1 component subunit alpha: BM527_09605; 2-oxoisovalerate dehydrogenase E1 component subunit beta: BM527_09610.
  (S)-2-Methylbutanoyl-CoA => 2-Methylbut-2-enoyl-CoA. (S)-2-Methylbutanoyl-CoA + Acceptor <=> 2-Methylbut-2-enoyl-CoA + Reduced acceptor (R03172, EC 1.3.8.7). Catalysed by acyl-CoA dehydrogenase: BM527_00585.
  2-Methylbut-2-enoyl-CoA => (2S,3S)-3-Hydroxy-2-methylbutanoyl-CoA. (2S,3S)-3-Hydroxy-2-methylbutanoyl-CoA <=> 2-Methylbut-2-enoyl-CoA + H2O (R04204, EC 4.2.1.17). Catalysed by 3-hydroxyacyl-CoA dehydrogenase / enoyl-CoA hydratase / 3-hydroxybutyryl-CoA epimerase: BM527_06175.
  (2S,3S)-3-Hydroxy-2-methylbutanoyl-CoA <=> 2-Methylacetoacetyl-CoA. (2S,3S)-3-Hydroxy-2-methylbutanoyl-CoA + NAD+ <=> 2-Methylacetoacetyl-CoA + NADH + H+ (R04203, EC 1.1.1.35). Catalysed by 3-hydroxyacyl-CoA dehydrogenase / enoyl-CoA hydratase / 3-hydroxybutyryl-CoA epimerase: BM527_06175.
  2-Methylpropanoyl-CoA => 2-Methylprop-2-enoyl-CoA. 2-Methylpropanoyl-CoA + Acceptor <=> 2-Methylprop-2-enoyl-CoA + Reduced acceptor (R02661, EC 1.3.8.7). Catalysed by acyl-CoA dehydrogenase: BM527_00585.
  2-Methylprop-2-enoyl-CoA => (S)-3-Hydroxyisobutyryl-CoA. 2-Methylprop-2-enoyl-CoA + H2O <=> (S)-3-Hydroxyisobutyryl-CoA (R04224, EC 4.2.1.17). Catalysed by 3-hydroxyacyl-CoA dehydrogenase / enoyl-CoA hydratase / 3-hydroxybutyryl-CoA epimerase: BM527_06175.
  3-Methylcrotonyl-CoA <=> 3-Hydroxyisovaleryl-CoA. 3-Hydroxyisovaleryl-CoA <=> 3-Methylcrotonyl-CoA + H2O (R04137, EC 4.2.1.17). Catalysed by 3-hydroxyacyl-CoA dehydrogenase / enoyl-CoA hydratase / 3-hydroxybutyryl-CoA epimerase: BM527_06175.
  L-Valine <=> 3-Methyl-2-oxobutanoic acid. L-Valine + 2-Oxoglutarate <=> 3-Methyl-2-oxobutanoic acid + L-Glutamate (R01214, EC 2.6.1.42). Catalysed by branched-chain amino acid aminotransferase: BM527_01585.
  L-Isoleucine <=> (S)-3-Methyl-2-oxopentanoic acid. L-Isoleucine + 2-Oxoglutarate <=> (S)-3-Methyl-2-oxopentanoic acid + L-Glutamate (R02199, EC 2.6.1.42). Catalysed by branched-chain amino acid aminotransferase: BM527_01585.

## Modules complete in this genome
  Leucine degradation, leucine => acetoacetate + acetyl-CoA (M00036)
